Organism: Saccharomyces cerevisiae
Category: Metabolic

## Summary
The biosynthesis of cardiolipin (CL) begins in the endoplasmic reticulum. Glycerone phosphate interacts with an NADPH resulting in the release of NADP and glycerol 3-phosphate. Glycerol 3-phosphate reacts with glycerol-3-phosphate O-acyltransferase resulting in the release of 1-acyl-sn-glycerol 3-phosphate (lysophosphatidic acid or LysoPA). The resulting compound reacts with an acyl-CoA via lysophosphatidate acyltransferase, resulting in the release of a phosphatidic acid (PA or 1,2-diacyl-sn-glycerol 3-phosphate). Phosphatidic acid is transported to the mitochondrial outer membrane. Once in, it gets transported into the mitochondrial inner membrane. The phosphatidic acid reacts with cytidine triphosphate through a phosphatidate cytidyltransferase resulting in the release of a CDP-diacylglycerol (CDP-DG). The resulting compound reacts with a glycerol 3-phosphate through a CDP-diacylglycerol-glycerol-3-phosphate 3-phosphatidyltransferase resulting in the release of cytidine monophosphate and phosphatidylglycerophosphate (PGP). PGP reacts with phosphatidylglycerophosphatase GEP4 resulting in the release of phosphatidylglycerol (PG). PG reacts with a CDP-DG through a cardiolipin synthase resulting in the release of CL and cytidine monophosphate. Cardiolipin remodelling begins with the removal of an acyl chain to form 1-monolysocardiolipin (1-MLCL) via the lipase Cld1p. This is followed by the enzyme Taz1p transferring an acyl chain from a phospholipid (e.g. phosphatidylcholine) to reform cardiolipin.

## Steps
1. Hydrogen Ion + Glycerone phosphate + NADPH => NADP + Glycerol 3-phosphate
2. (2E)-Hexadecenoyl-CoA + Glycerol 3-phosphate => Coenzyme A + 1-palmitoylglycerol 3-phosphate; catalyst: Glycerol-3-phosphate O-acyltransferase (GPT2, SCT1)
3. Palmityl-CoA + 1-palmitoylglycerol 3-phosphate => Coenzyme A + PA(10:0/16:1(9Z)); catalyst: oleoyl-CoA: lysophosphatidate acyltransferase (LOA1, ALE1, TGL4, SLC1, TGL5)
4. Transport: PA(10:0/16:1(9Z)) [Mitochondrial Outer Membrane] => PA(10:0/16:1(9Z)) [Inner Membrane]; transporter: Ups1/Mdm35p heterodimer (UPS1, MDM35)
5. Transport: PA(10:0/16:1(9Z)) [Endoplasmic Reticulum] => PA(10:0/16:1(9Z)) [Mitochondrial Outer Membrane]; transporter: ERMES COMPLEX (MMM1, MDM12, MDM10, MDM34)
6. PA(10:0/16:1(9Z)) + Cytidine triphosphate + Hydrogen Ion => CDP-DG(10:0/16:1(9Z)) + Pyrophosphate; catalyst: Phosphatidate cytidylyltransferase (CDS1, TAM41); EC 2.7.7.41
7. CDP-DG(10:0/16:1(9Z)) + Glycerol 3-phosphate => Cytidine monophosphate + PGP(16:0/16:0) + Hydrogen Ion; catalyst: CDP-diacylglycerol--glycerol-3-phosphate 3-phosphatidyltransferase (PGS1); EC 2.7.8.5
8. Water + PGP(16:0/16:0) => PG(16:0/16:0) + Phosphate; catalyst: Phosphatidylglycerophosphatase GEP4, mitochondrial (GEP4); EC 3.1.3.27
9. PG(16:0/16:0) + CDP-DG(20:1(11Z)/20:1(13Z)) => Cytidine monophosphate + CL(10:0/16:1(9Z)/20:1(11Z)/20:1(13Z)) + Hydrogen Ion; catalyst: Cardiolipin synthase (CMP-forming) (CRD1); EC 2.7.8.41
10. CL(10:0/16:1(9Z)/20:1(11Z)/20:1(13Z)) => CL(10:0/16:1(9Z)/20:1(11Z)/20:1(13Z)) (the change is not specified)
11. CL(10:0/16:1(9Z)/20:1(11Z)/20:1(13Z)) => 1-MLCL(0:0/16:0/16:0/16:0); catalyst: lipase Cldp1 (CENPK1137D_3078)
12. 1-MLCL(0:0/16:0/16:0/16:0) => 2-MLCL(10:0/16:1(9Z)/20:1(11Z)/0:0)
13. 2-MLCL(10:0/16:1(9Z)/20:1(11Z)/0:0) => 2-MLCL(10:0/16:1(9Z)/20:1(11Z)/0:0) (the change is not specified)
14. 2-MLCL(10:0/16:1(9Z)/20:1(11Z)/0:0) => CL(10:0/16:1(9Z)/20:1(11Z)/20:1(13Z)); catalyst: transacylase Taz1p (CENPK1137D_1833)

## Proteins
Glycerol-3-phosphate O-acyltransferase 2 (GPT2, P36148); Glycerol-3-phosphate O-acyltransferase 1 (SCT1, P32784); acyl-CoA:lyso-phospholipid acyltransferase (ALE1, Q08548); Probable 1-acyl-sn-glycerol-3-phosphate acyltransferase (SLC1, P33333); Lipase 4 (TGL4, P36165); Lysophosphatidic acid:oleoyl-CoA acyltransferase 1 (LOA1, Q06508); Lipase 5 (TGL5, Q12043); CDP-diacylglycerol--glycerol-3-phosphate 3-phosphatidyltransferase (PGS1, P25578); Phosphatidate cytidylyltransferase, mitochondrial (TAM41, P53230); Phosphatidylglycerophosphatase GEP4, mitochondrial (GEP4, P38812); Protein UPS1, mitochondrial (UPS1, Q05776); Mitochondrial distribution and morphology protein 34 (MDM34, P53083); Phosphatidate cytidylyltransferase (CDS1, P38221); Mitochondrial distribution and morphology protein 35 (MDM35, O60200); Maintenance of mitochondrial morphology protein 1 (MMM1, P41800); Mitochondrial distribution and morphology protein 10 (MDM10, P18409); Mitochondrial distribution and morphology protein 12 (MDM12, Q92328); Cardiolipin synthase (CMP-forming) (CRD1, Q07560); lipase Cldp1 (CENPK1137D_3078, N1P9W4); transacylase Taz1p (CENPK1137D_1833, N1NWI7)

## Metabolites
(2E)-Hexadecenoyl-CoA; 1-MLCL(0:0/16:0/16:0/16:0); 1-palmitoylglycerol 3-phosphate; 2-MLCL(10:0/16:1(9Z)/20:1(11Z)/0:0); CDP-DG(10:0/16:1(9Z)); CDP-DG(20:1(11Z)/20:1(13Z)); CL(10:0/16:1(9Z)/20:1(11Z)/20:1(13Z)); Coenzyme A; Cytidine monophosphate; Cytidine triphosphate; Glycerol 3-phosphate; Glycerone phosphate; Hydrogen Ion; NADP; NADPH; PA(10:0/16:1(9Z)); PG(16:0/16:0); PGP(16:0/16:0); Palmityl-CoA; Phosphate; Pyrophosphate; Water

Pathway: Cardiolipin Biosynthesis CL(10:0/16:1(9Z)/20:1(11Z)/20:1(13Z)) (SMP0004776, PW005574)